Path2Models BMID000000141492: Chloroalkane and chloroalkene degradation
Organism: Anaeromyxobacter sp. (strain K)
4 reactions and 8 genes.
The model assigns no subsystems; reactions are grouped by the KEGG pathway of their KEGG reaction, so a group may be only a fragment of its pathway. Arrows are two-way because the pipeline did not curate directions.

reaction | equation | compartment | EC | gene rule | PMID
MNXR10316_i: reduced ferredoxin:acetylene oxidoreductase (ATP-hydrolysing) | 2 H(+) + reduced ferredoxin + H2O + ATP + acetylene ⇌ oxidized ferredoxin + ADP + phosphate + ethene | intracellular | 1.18.6.1 | AnaeK_3203 or AnaeK_3204 or AnaeK_3205 | -
MNXR15972_i: trans-3-Chloro-2-propene-1-ol:NAD+ oxidoreductase | H(+) + NADH(2-) + trans-3-Chloroallyl aldehyde ⇌ 3-chloroprop-2-en-1-ol + NAD(+) | intracellular | 1.1.1.1 | AnaeK_2442 | -
MNXR15973_i: cis-3-chloro-2-propene-1-ol:NAD+ oxidoreductase | H(+) + NADH(2-) + cis-3-Chloroallyl aldehyde ⇌ cis-3-chloroprop-2-en-1-ol + NAD(+) | intracellular | 1.1.1.1 | AnaeK_2442 | -
MNXR9912_i: Chloroacetic acid halidohydrolase | H(+) + glycolate + Cl(-) ⇌ chloroacetate + H2O | intracellular | 3.8.1.10, 3.8.1.2, 3.8.1.3, 3.8.1.9 | AnaeK_3868 or MetaCyc_GHB0_711_MONOMER or MetaCyc_GHB0_2680_MONOMER or MetaCyc_GHB0_3924_MONOMER | -